One subsystem of Path2Models BMID000000140681, a genome-scale metabolic model of Bacillus cereus (strain 03BB102): 31 reactions and 76 genes.
The model assigns no subsystems; reactions are grouped by the KEGG pathway of their KEGG reaction, so a group may be only a fragment of its pathway. Arrows are two-way because the pipeline did not curate directions.

1. Succinate:CoA ligase (ADP-forming), EC 6.2.1.4, 6.2.1.5
   ADP + phosphate + succinyl-CoA(5-) ⇌ CoA + succinate(2-) + ATP  (intracellular)
   Genes: BCA_3934 or BCA_3935
   KEGG R00405

2. Succinate:(acceptor) oxidoreductase, EC 1.3.5.1, 1.3.99.1
   H(+) + succinate(2-) + FAD ⇌ H(+) + FADH2 + fumarate(2-)  (intracellular)
   Genes: BCA_4622 or BCA_4623 or BCA_4624
   KEGG R00408

3. (S)-malate hydro-lyase (fumarate-forming), EC 4.2.1.2
   H2O + fumarate(2-) ⇌ (S)-malate  (intracellular)
   Genes: BCA_0504 or BCA_1778 or MetaCyc_GH22_480_MONOMER or MetaCyc_GH22_1737_MONOMER
   KEGG R01082

4. (S)-malate:NAD+ oxidoreductase, EC 1.1.1.299, 1.1.1.37, 1.1.1.38
   H(+) + NADH(2-) + oxaloacetate ⇌ NAD(+) + (S)-malate  (intracellular)
   Genes: BCA_4702 or MetaCyc_GH22_4635_MONOMER
   KEGG R00342

5. succinyl-CoA:malate CoA-transferase, EC 2.8.3.-
   succinyl-CoA(5-) + (S)-malate ⇌ (S)-malyl-CoA + succinate(2-)  (intracellular)
   Genes: BCA_3934 or BCA_3935
   KEGG R00406

6. (3S)-3-carboxy-3-hydroxypropanoyl-CoA glyoxylate-lyase (acetyl-CoA-forming), EC 4.1.3.24
   acetyl-CoA(4-) + glyoxylate ⇌ (S)-malyl-CoA  (intracellular)
   KEGG R00473

7. (S)-3-Hydroxybutanoyl-CoA:NAD+ oxidoreductase, EC 1.1.1.157, 1.1.1.211, 1.1.1.35
   H(+) + NADH(2-) + acetoacetyl-CoA(4-) ⇌ (S)-3-hydroxybutanoyl-CoA(4-) + NAD(+)  (intracellular)
   Genes: BCA_5154 or BCA_5493
   KEGG R01975

8. (S)-3-Hydroxybutanoyl-CoA hydro-lyase, EC 4.2.1.-, 4.2.1.116, 4.2.1.17, 4.2.1.55
   H2O + crotonoyl-CoA(4-) ⇌ (S)-3-hydroxybutanoyl-CoA(4-)  (intracellular)
   Genes: BCA_4630 or MetaCyc_GH22_912_MONOMER or MetaCyc_GH22_2591_MONOMER or MetaCyc_GH22_4564_MONOMER or MetaCyc_GH22_5082_MONOMER
   KEGG R03026

9. 5-methyltetrahydrofolate:NAD+ oxidoreductase, EC 1.5.1.20
   H(+) + NADH(2-) + (6R)-5,10-methylenetetrahydrofolate ⇌ 5-methyltetrahydrofolate(2-) + NAD(+)  (intracellular)
   Genes: MetaCyc_GH22_4300_MONOMER
   KEGG R07168

10. isocitrate hydro-lyase (cis-aconitate-forming), EC 4.2.1.3
   H2O + cis-aconitate(3-) ⇌ isocitrate(3-)  (intracellular)
   Genes: BCA_3709
   KEGG R01900

11. Isocitrate:NADP+ oxidoreductase (decarboxylating), EC 1.1.1.42
   CO(2) + 2-oxoglutarate + NADPH ⇌ NADP(+) + isocitrate(3-)  (intracellular)
   Genes: BCA_4703
   KEGG R00267

12. 3-oxopropanoate:NADP+ oxidoreductase (CoA-malonylating), EC 1.2.1.-, 1.2.1.18, 1.2.1.75
   H(+) + malonyl-CoA(5-) + NADPH ⇌ CoA + 3-oxopropanoate + NADP(+)  (intracellular)
   Genes: BCA_2423 or BCA_2598
   KEGG R00740

13. 5,10-methylenetetrahydrofolate:NADP+ oxidoreductase, EC 1.5.1.5
   (6R)-5,10-methylenetetrahydrofolate + NADP(+) ⇌ (6R)-5,10-methenyltetrahydrofolate + NADPH  (intracellular)
   Genes: BCA_4290 or MetaCyc_GH22_4226_MONOMER
   KEGG R01220

14. 5,10-Methenyltetrahydrofolate 5-hydrolase (decyclizing), EC 3.5.4.9, 6.3.4.3
   H2O + (6R)-5,10-methenyltetrahydrofolate ⇌ H(+) + 10-formyltetrahydrofolate(2-)  (intracellular)
   Genes: BCA_4290 or MetaCyc_GH22_4226_MONOMER
   KEGG R01655

15. Formate:tetrahydrofolate ligase (ADP-forming), EC 3.5.4.9, 6.3.4.3
   ATP + formate + (6S)-5,6,7,8-tetrahydrofolate ⇌ 10-formyltetrahydrofolate(2-) + ADP + phosphate  (intracellular)
   Genes: BCA_2195 or BCA_0371 or BCA_0372 or MetaCyc_GH22_2152_MONOMER
   KEGG R00943

16. formate:NADP+ oxidoreductase, EC 1.2.1.2, 1.2.1.43
   formate + NADP(+) ⇌ CO(2) + NADPH  (intracellular)
   Genes: BCA_0621 or BCA_3667
   KEGG R00134

17. 2-oxoglutarate:ferredoxin oxidoreductase (decarboxylating), EC 1.2.7.3
   2 H(+) + CO(2) + 2 reduced ferredoxin + succinyl-CoA(5-) ⇌ CoA + 2 oxidized ferredoxin + 2-oxoglutarate  (intracellular)
   Genes: BCA_3870 or BCA_3871 or BCA_1296 or BCA_1297 or BCA_2855 or BCA_4074 or BCA_4272
   KEGG R01197

18. pyruvate:ferredoxin 2-oxidoreductase (CoA-acetylating), EC 1.2.7.-, 1.2.7.1
   H(+) + CO(2) + reduced ferredoxin + acetyl-CoA(4-) ⇌ CoA + oxidized ferredoxin + pyruvate  (intracellular)
   Genes: BCA_0528 or BCA_2855 or BCA_2856 or BCA_2857 or BCA_2858 or BCA_4074 or BCA_4075 or BCA_4076 or BCA_4077 or BCA_4272 or MetaCyc_GH22_3817_MONOMER
   KEGG R01196

19. Pyruvate:carbon-dioxide ligase (ADP-forming), EC 6.4.1.1
   pyruvate + ATP + bicarbonate ⇌ H(+) + oxaloacetate + ADP + phosphate  (intracellular)
   Genes: BCA_4052 or MetaCyc_GH22_3992_MONOMER
   KEGG R00344

20. acetyl-CoA:oxaloacetate C-acetyltransferase [(pro-S)-carboxymethyl-forming, ADP-phosphorylating], EC 2.3.3.8, 4.1.3.6
   CoA + citrate + ATP ⇌ acetyl-CoA(4-) + oxaloacetate + ADP + phosphate  (intracellular)
   Genes: BCA_2417 or BCA_4704
   KEGG R00352

21. Acetate:CoA ligase (AMP-forming), EC 6.2.1.1
   diphosphate(3-) + AMP + acetyl-CoA(4-) ⇌ CoA + acetate + ATP  (intracellular)
   Genes: BCA_2637 or BCA_4760 or BCA_4780 or MetaCyc_GH22_4692_MONOMER or MetaCyc_GH22_4712_MONOMER
   KEGG R00235

22. ATP:acetate phosphotransferase, EC 2.7.2.1, 2.7.2.15
   acetyl phosphate(2-) + ADP ⇌ acetate + ATP  (intracellular)
   Genes: BCA_4752 or MetaCyc_GH22_4684_MONOMER
   KEGG R00315

23. Acetyl-CoA:acetyl-CoA C-acetyltransferase, EC 2.3.1.16, 2.3.1.9
   CoA + acetoacetyl-CoA(4-) ⇌ 2 acetyl-CoA(4-)  (intracellular)
   Genes: BCA_3720 or BCA_4134 or BCA_5494
   KEGG R00238

24. acetyl-CoA:phosphate acetyltransferase, EC 2.3.1.8
   CoA + acetyl phosphate(2-) ⇌ acetyl-CoA(4-) + phosphate  (intracellular)
   Genes: BCA_5538 or MetaCyc_GH22_5464_MONOMER
   KEGG R00230

25. Acetyl-CoA:carbon-dioxide ligase (ADP-forming), EC 6.4.1.2
   H(+) + malonyl-CoA(5-) + ADP + phosphate ⇌ acetyl-CoA(4-) + ATP + bicarbonate  (intracellular)
   Genes: BCA_2632 or BCA_2633 or BCA_4293 or BCA_4294 or BCA_4710 or BCA_4711
   KEGG R00742

26. phosphate:oxaloacetate carboxy-lyase (adding phosphate;phosphoenolpyruvate-forming), EC 4.1.1.31
   H(+) + oxaloacetate + phosphate ⇌ CO(2) + H2O + phosphoenolpyruvate  (intracellular)
   Genes: BCA_4894
   KEGG R00345

27. ATP:pyruvate,water phosphotransferase, EC 2.7.9.2
   H2O + pyruvate + ATP ⇌ 2 H(+) + AMP + phosphoenolpyruvate + phosphate  (intracellular)
   Genes: BCA_3175 or BCA_3417 or BCA_4708 or MetaCyc_GH22_3128_MONOMER
   KEGG R00199

28. citrate hydro-lyase (cis-aconitate-forming), EC 4.2.1.3, 4.2.1.4
   H2O + cis-aconitate(3-) ⇌ citrate  (intracellular)
   Genes: BCA_3709 or MetaCyc_GH22_3659_MONOMER
   KEGG R01325

29. Methylmalonyl-CoA epimerase, EC 5.1.99.1
   (R)-methylmalonyl-CoA(5-) ⇌ (S)-methylmalonyl-CoA(5-)  (intracellular)
   Genes: BCA_1977
   KEGG R02765

30. Vinylacetyl-CoA delta3-delta2-isomerase, EC 5.3.3.3
   crotonoyl-CoA(4-) ⇌ vinylacetyl-CoA(4-)  (intracellular)
   Genes: MetaCyc_GH22_2103_MONOMER
   KEGG R03031

31. 4-hydroxybutanoyl-CoA hydro-lyase, EC 4.2.1.120
   H2O + vinylacetyl-CoA(4-) ⇌ 4-hydroxybutyryl-CoA(4-)  (intracellular)
   Genes: MetaCyc_GH22_2103_MONOMER
   KEGG R05337

Subsystem: Carbon fixation pathways in prokaryotes